Glycerophospholipid metabolism in an organism or community that the file does not name
Subsystem of NP_bin_53_pep (JianfengLiu1/Biohydrogen_GEMs_iMeta), a genome-scale metabolic model of an organism or community that the file does not name. It holds 34 reactions and 2 genes.
The model file names no subsystems; reactions are grouped by the subsystem or pathway that their identifiers have in BiGG, VMH, KEGG or MetaCyc, so a group may be only a fragment of its pathway.

1. 2-acyl-glycerophospho-ethanolamine acyltransferase (n-C12:0) (2AGPEAT120)
   2-Acyl-sn-glycero-3-phosphoethanolamine (n-C12:0) + ATP + Dodecanoate (n-C12:0) -> AMP + Phosphatidylethanolamine (didodecanoyl, n-C12:0) + Diphosphate  (cytosol)
   Genes: NP_bin_53_GM001898

2. 2-acyl-glycerophospho-ethanolamine acyltransferase (n-C14:0) (2AGPEAT140)
   2-Acyl-sn-glycero-3-phosphoethanolamine (n-C14:0) + ATP + Tetradecanoate (n-C14:0) -> AMP + Phosphatidylethanolamine (ditetradecanoyl, n-C14:0) + Diphosphate  (cytosol)
   Genes: NP_bin_53_GM001898

3. 2-acyl-glycerophospho-ethanolamine acyltransferase (n-C16:0) (2AGPEAT160), EC 2.3.1.40
   2-Acyl-sn-glycero-3-phosphoethanolamine (n-C16:0) + ATP + Hexadecanoate (n-C16:0) -> AMP + Phosphatidylethanolamine (dihexadecanoyl, n-C16:0) + Diphosphate  (cytosol)
   Genes: NP_bin_53_GM001898

4. 2-acyl-glycerophospho-ethanolamine acyltransferase (n-C18:0) (2AGPEAT180), EC 2.3.1.40
   2-Acyl-sn-glycero-3-phosphoethanolamine (n-C18:0) + ATP + Octadecanoate (n-C18:0) -> AMP + Phosphatidylethanolamine (dioctadecanoyl, n-C18:0) + Diphosphate  (cytosol)
   Genes: NP_bin_53_GM001898

5. 2-acyl-glycerophospho-ethanolamine acyltransferase (n-C18:1) (2AGPEAT181)
   2-Acyl-sn-glycero-3-phosphoethanolamine (n-C18:1) + ATP + Octadecenoate (n-C18:1) -> AMP + Phosphatidylethanolamine (dioctadec-11-enoyl, n-C18:1) + Diphosphate  (cytosol)
   Genes: NP_bin_53_GM001898

6. 2-acyl-glycerophospho-glycerol acyltransferase (n-C12:0) (2AGPGAT120)
   2-Acyl-sn-glycero-3-phosphoglycerol (n-C12:0) + ATP + Dodecanoate (n-C12:0) -> AMP + Phosphatidylglycerol (didodecanoyl, n-C12:0) + Diphosphate  (cytosol)
   Genes: NP_bin_53_GM001898

7. 2-acyl-glycerophospho-glycerol acyltransferase (n-C14:0) (2AGPGAT140)
   2-Acyl-sn-glycero-3-phosphoglycerol (n-C14:0) + ATP + Tetradecanoate (n-C14:0) -> AMP + Phosphatidylglycerol (ditetradecanoyl, n-C14:0) + Diphosphate  (cytosol)
   Genes: NP_bin_53_GM001898

8. 2-acyl-glycerophospho-glycerol acyltransferase (n-C16:0) (2AGPGAT160)
   2-Acyl-sn-glycero-3-phosphoglycerol (n-C16:0) + ATP + Hexadecanoate (n-C16:0) -> AMP + Phosphatidylglycerol (dihexadecanoyl, n-C16:0) + Diphosphate  (cytosol)
   Genes: NP_bin_53_GM001898

9. 2-acyl-glycerophospho-glycerol acyltransferase (n-C18:0) (2AGPGAT180)
   2-Acyl-sn-glycero-3-phosphoglycerol (n-C18:0) + ATP + Octadecanoate (n-C18:0) -> AMP + Phosphatidylglycerol (dioctadecanoyl, n-C18:0) + Diphosphate  (cytosol)
   Genes: NP_bin_53_GM001898

10. 2-acyl-glycerophospho-glycerol acyltransferase (n-C18:1) (2AGPGAT181)
   2-Acyl-sn-glycero-3-phosphoglycerol (n-C18:1) + ATP + Octadecenoate (n-C18:1) -> AMP + Phosphatidylglycerol (dioctadec-11-enoyl, n-C18:1) + Diphosphate  (cytosol)
   Genes: NP_bin_53_GM001898

11. Acyl-(acyl carrier protein):phosphate acyltransferase (C14:1) (ACPPAT141)
   H+ + Phosphate + Cis-tetradec-7-enoyl-[acyl-carrier protein] (n-C14:1) -> Acyl carrier protein + Tetradecanoyl-phosphate (n-C14:1)  (cytosol)
   Genes: NP_bin_53_GM000644

12. Acylphosphatase (C14:1) (APH141)
   H2O + Tetradecanoyl-phosphate (n-C14:1) -> 2 H+ + Phosphate + Tetradecenoate (n-C14:1)  (cytosol)

13. 2-acyl-glycerophospho-ethanolamine acyltransferase (n-C14:1) (2AGPEAT141)
   2-Acyl-sn-glycero-3-phosphoethanolamine (n-C14:1) + ATP + Tetradecenoate (n-C14:1) -> AMP + Phosphatidylethanolamine (ditetradec-7-enoyl, n-C14:1) + Diphosphate  (cytosol)
   Genes: NP_bin_53_GM001898

14. 2-acyl-glycerophospho-glycerol acyltransferase (n-C14:1) (2AGPGAT141)
   2-Acyl-sn-glycero-3-phosphoglycerol (n-C14:1) + ATP + Tetradecenoate (n-C14:1) -> AMP + Phosphatidylglycerol (ditetradec-7-enoyl, n-C14:1) + Diphosphate  (cytosol)
   Genes: NP_bin_53_GM001898

15. Acyl-(acyl carrier protein):phosphate acyltransferase (C16:1) (ACPPAT161)
   H+ + Cis-hexadec-9-enoyl-[acyl-carrier protein] (n-C16:1) + Phosphate -> Acyl carrier protein + Hexadecanoyl-phosphate (n-C16:1)  (cytosol)
   Genes: NP_bin_53_GM000644

16. Acylphosphatase (C16:1) (APH161)
   H2O + Hexadecanoyl-phosphate (n-C16:1) -> 2 H+ + Hexadecenoate (n-C16:1) + Phosphate  (cytosol)

17. 2-acyl-glycerophospho-ethanolamine acyltransferase (n-C16:1) (2AGPEAT161)
   2-Acyl-sn-glycero-3-phosphoethanolamine (n-C16:1) + ATP + Hexadecenoate (n-C16:1) -> AMP + Phosphatidylethanolamine (dihexadec-9enoyl, n-C16:1) + Diphosphate  (cytosol)
   Genes: NP_bin_53_GM001898

18. 2-acyl-glycerophospho-glycerol acyltransferase (n-C16:1) (2AGPGAT161)
   2-Acyl-sn-glycero-3-phosphoglycerol (n-C16:1) + ATP + Hexadecenoate (n-C16:1) -> AMP + Phosphatidylglycerol (dihexadec-9-enoyl, n-C16:1) + Diphosphate  (cytosol)
   Genes: NP_bin_53_GM001898

19. Aldose reductase (acetol) (ALR4x)
   Acetol cytosol + H+ + NADH -> (R)-Propane-1,2-diol + NAD+  (cytosol)

20. Phospholipase A1 (phosphatidylethanolamine, n-C12:0) (periplasm) (PLIPA1E120pp)
   H2O + Phosphatidylethanolamine (didodecanoyl, n-C12:0) -> 2-Acyl-sn-glycero-3-phosphoethanolamine (n-C12:0) + Dodecanoate (n-C12:0) + H+  (periplasm)

21. Phospholipase A1 (phosphatidylethanolamine, n-C14:0) (periplasm) (PLIPA1E140pp)
   H2O + Phosphatidylethanolamine (ditetradecanoyl, n-C14:0) -> 2-Acyl-sn-glycero-3-phosphoethanolamine (n-C14:0) + H+ + Tetradecanoate (n-C14:0)  (periplasm)

22. Phospholipase A1 (phosphatidylethanolamine, n-C14:1) (periplasm) (PLIPA1E141pp)
   H2O + Phosphatidylethanolamine (ditetradec-7-enoyl, n-C14:1) -> 2-Acyl-sn-glycero-3-phosphoethanolamine (n-C14:1) + H+ + Tetradecenoate (n-C14:1)  (periplasm)

23. Phospholipase A1 (phosphatidylethanolamine, n-C16:0) (periplasm) (PLIPA1E160pp), EC 3.1.1.32
   H2O + Phosphatidylethanolamine (dihexadecanoyl, n-C16:0) -> 2-Acyl-sn-glycero-3-phosphoethanolamine (n-C16:0) + H+ + Hexadecanoate (n-C16:0)  (periplasm)

24. Phospholipase A1 (phosphatidylethanolamine, n-C16:1) (periplasm) (PLIPA1E161pp)
   H2O + Phosphatidylethanolamine (dihexadec-9enoyl, n-C16:1) -> 2-Acyl-sn-glycero-3-phosphoethanolamine (n-C16:1) + H+ + Hexadecenoate (n-C16:1)  (periplasm)

25. Phospholipase A1 (phosphatidylethanolamine, n-C18:0) (periplasm) (PLIPA1E180pp), EC 3.1.1.32
   H2O + Phosphatidylethanolamine (dioctadecanoyl, n-C18:0) -> 2-Acyl-sn-glycero-3-phosphoethanolamine (n-C18:0) + H+ + Octadecanoate (n-C18:0)  (periplasm)

26. Phospholipase A1 (phosphatidylethanolamine, n-C18:1) (periplasm) (PLIPA1E181pp)
   H2O + Phosphatidylethanolamine (dioctadec-11-enoyl, n-C18:1) -> 2-Acyl-sn-glycero-3-phosphoethanolamine (n-C18:1) + H+ + Octadecenoate (n-C18:1)  (periplasm)

27. Phospholipase A1 (phosphatidylglycerol, n-C12:0) (periplasm) (PLIPA1G120pp)
   H2O + Phosphatidylglycerol (didodecanoyl, n-C12:0) -> 2-Acyl-sn-glycero-3-phosphoglycerol (n-C12:0) + Dodecanoate (n-C12:0) + H+  (periplasm)

28. Phospholipase A1 (phosphatidylglycerol, n-C14:0) (periplasm) (PLIPA1G140pp)
   H2O + Phosphatidylglycerol (ditetradecanoyl, n-C14:0) -> 2-Acyl-sn-glycero-3-phosphoglycerol (n-C14:0) + H+ + Tetradecanoate (n-C14:0)  (periplasm)

29. Phospholipase A1 (phosphatidylglycerol, n-C14:1) (periplasm) (PLIPA1G141pp)
   H2O + Phosphatidylglycerol (ditetradec-7-enoyl, n-C14:1) -> 2-Acyl-sn-glycero-3-phosphoglycerol (n-C14:1) + H+ + Tetradecenoate (n-C14:1)  (periplasm)

30. Phospholipase A1 (phosphatidylglycerol, n-C16:0) (periplasm) (PLIPA1G160pp)
   H2O + Phosphatidylglycerol (dihexadecanoyl, n-C16:0) -> 2-Acyl-sn-glycero-3-phosphoglycerol (n-C16:0) + H+ + Hexadecanoate (n-C16:0)  (periplasm)

31. Phospholipase A1 (phosphatidylglycerol, n-C16:1) (periplasm) (PLIPA1G161pp)
   H2O + Phosphatidylglycerol (dihexadec-9-enoyl, n-C16:1) -> 2-Acyl-sn-glycero-3-phosphoglycerol (n-C16:1) + H+ + Hexadecenoate (n-C16:1)  (periplasm)

32. Phospholipase A1 (phosphatidylglycerol, n-C18:0) (periplasm) (PLIPA1G180pp)
   H2O + Phosphatidylglycerol (dioctadecanoyl, n-C18:0) -> 2-Acyl-sn-glycero-3-phosphoglycerol (n-C18:0) + H+ + Octadecanoate (n-C18:0)  (periplasm)

33. Phospholipase A1 (phosphatidylglycerol, n-C18:1) (periplasm) (PLIPA1G181pp)
   H2O + Phosphatidylglycerol (dioctadec-11-enoyl, n-C18:1) -> 2-Acyl-sn-glycero-3-phosphoglycerol (n-C18:1) + H+ + Octadecenoate (n-C18:1)  (periplasm)

34. Sulfite reductase (SO3R)
   5 H+ + 3 NADH + Sulfite -> 3 H2O + Hydrogen sulfide + 3 NAD+  (cytosol)